Entner-Doudoroff pathway II (non-phosphorylative) in Streptococcus sp. oral taxon 071 str. 73H25AP
Subsystem of Generated by homology with MetaCyc database (JunGeng/Microbiota-D3), a genome-scale metabolic model of Streptococcus sp. oral taxon 071 str. 73H25AP. It holds 3 reactions and 3 genes.

1. glycerate 2-kinase, EC 2.7.1.165
   ATP + (R)-glycerate => 2-phospho-D-glycerate + ADP + H+  (system)
   Genes: WP_000706391.1

2. enolase;phosphoglycerate enolase;phosphopyruvate hydratase, EC 4.2.1.11
   2-phospho-D-glycerate <=> phosphoenolpyruvate + H2O  (system)
   Genes: WP_000022823.1

3. pyruvate kinase, EC 2.7.1.40
   ADP + phosphoenolpyruvate + H+ => ATP + pyruvate  (system)
   Genes: WP_001042792.1

Genes: WP_000706391.1, WP_000022823.1, WP_001042792.1